One subsystem of blankName (saracardoso/Metabolic_Models), a genome-scale metabolic model of Homo sapiens: 21 reactions and 24 genes.

1. MAR03480, EC 6.2.1.24
   AMP + phytanoyl-CoA + PPi -> ATP + CoA + phytanic acid  (cytosol)
   Genes: SLC27A2
   Evidence: PMID 11356164, 11356164 Closed in the default model.

2. MAR03482, EC 6.2.1.24
   AMP + phytanoyl-CoA + PPi <-> ATP + CoA + phytanic acid  (peroxisome)
   Genes: SLC27A2
   Evidence: PMID 11356164, 11356164, 10198260

3. MAR03484, EC 1.14.11.18
   AKG + O2 + phytanoyl-CoA -> 2-hydroxyphytanoyl-CoA + CO2 + succinate  (peroxisome)
   Genes: PHYH
   Evidence: PMID 8954107, 8954107, 16186124, 11555634

4. MAR03486, EC 4.1.-.-
   2-hydroxyphytanoyl-CoA -> 2(S)-pristanal + formyl-CoA  (peroxisome)
   Genes: HACL1 or KRTAP11-1
   Evidence: PMID 10468558, 10468558, 9166898

5. MAR03488, EC 1.14.11.18
   2(S)-pristanal + H2O + NAD+ -> (2R,6S,10S)-pristanate + 2 H+ + NADH  (peroxisome)
   Genes: PHYH
   Evidence: PMID 9662422, 9662422, 11356164, 11356164

6. MAR03489, EC 6.2.1.3
   (2R,6S,10S)-pristanate + ATP + CoA <-> (2S)-pristanoyl-CoA + AMP + PPi  (peroxisome)
   Genes: ACSL4 or ACSBG1 or ACOT2 or ACSL3 or ACSBG2 or SLC27A2 or ACSL1 or ACSL6 or ACOT4 or ACSL5 or MEIKIN
   Evidence: PMID 11356164, 11356164

7. MAR03498, EC 1.3.3.6
   (2S)-pristanoyl-CoA + O2 -> H2O2 + trans-2,3-dehydropristanoyl-CoA  (peroxisome)
   Genes: ACOX3 or ACOX1
   Evidence: PMID 11356164, 9271077, 11356164, 8387517, 8943006, 15599942 Closed in the default model.

8. MAR03501, EC 4.2.1.17
   H2O + trans-2,3-dehydropristanoyl-CoA -> 3-hydroxypristanoyl-CoA  (peroxisome)
   Genes: HADHA and EHHADH and ECI1 and ECI2
   Evidence: PMID 11060359, 16385454, 8902629, 9089413 Closed in the default model.

9. MAR03503, EC 1.1.1.35, 1.1.1.211
   3-hydroxypristanoyl-CoA + NAD+ -> 3-ketopristanoyl-CoA + H+ + NADH  (peroxisome)
   Genes: ACAA1 and EHHADH and HSD17B4
   Evidence: PMID 11060359, 16385454, 8902629, 9089413 Closed in the default model.

10. MAR03505, EC 2.3.1.154
   3-ketopristanoyl-CoA + CoA -> 4,8,12-trimethyltridecanoyl-CoA + propanoyl-CoA  (peroxisome)
   Genes: ACAA1 and MYO5B
   Evidence: PMID 10706581, 16685654 Closed in the default model.

11. MAR03506, EC 1.3.3.6
   4,8,12-trimethyltridecanoyl-CoA + O2 -> (4R,8R,12R)-trimethyl-(2E)-tridecenoyl-CoA + H2O2  (peroxisome)
   Genes: ACOX3 or ACOX1
   Evidence: PMID 11356164, 9271077, 11356164, 9271077, 9469587 Closed in the default model.

12. MAR03508, EC 4.2.1.17
   (4R,8R,12R)-trimethyl-(2E)-tridecenoyl-CoA + H2O -> 3(R)-hydroxy-(4R,8R,12R)-trimethyl-tridecanoyl-CoA  (peroxisome)
   Genes: HADHA and EHHADH and ECI1 and ECI2
   Evidence: PMID 11060359, 11060359 Closed in the default model.

13. MAR03509, EC 1.1.1.35, 1.1.1.211
   3(R)-hydroxy-(4R,8R,12R)-trimethyl-tridecanoyl-CoA + NAD+ -> 3-oxo-(4R,8R,12R)-trimethyl-tridecanoyl-CoA + H+ + NADH  (peroxisome)
   Genes: ACAA1 and EHHADH and HSD17B4
   Evidence: PMID 11060359, 11060359 Closed in the default model.

14. MAR03510, EC 2.3.1.16
   3-oxo-(4R,8R,12R)-trimethyl-tridecanoyl-CoA + CoA -> (2R,6R,10R)-trimethyl-hendecanoyl-CoA + acetyl-CoA  (peroxisome)
   Genes: ACAA1 and MYO5B
   Evidence: PMID 11060359, 11060359 Closed in the default model.

15. MAR03511, EC 5.1.99.4
   (2R,6R,10R)-trimethyl-hendecanoyl-CoA -> (2S,6R,10R)-trimethyl-hendecanoyl-CoA  (peroxisome)
   Genes: AMACR
   Evidence: PMID 11060359, 11060359 Closed in the default model.

16. MAR03512, EC 1.3.3.6
   (2S,6R,10R)-trimethyl-hendecanoyl-CoA + O2 -> (2S,6R,10R)-trimethyl-(2E)-hendecenoyl-CoA + H2O2  (peroxisome)
   Genes: ACOX3 or ACOX1
   Evidence: PMID 11356164, 9271077, 11356164, 9271077 Closed in the default model.

17. MAR03513, EC 4.2.1.17
   (2S,6R,10R)-trimethyl-(2E)-hendecenoyl-CoA + H2O -> 3(R)-hydroxy-(2S,6R,10)-trimethyl-hendecanoyl-CoA  (peroxisome)
   Genes: HADHA and EHHADH and ECI1 and ECI2
   Evidence: PMID 11060359, 11060359 Closed in the default model.

18. MAR03514, EC 1.1.1.35, 1.1.1.211
   3(R)-hydroxy-(2S,6R,10)-trimethyl-hendecanoyl-CoA + NAD+ -> 3-oxo-(2S,6R,10R)-trimethyl-hendecanoyl-CoA + H+ + NADH  (peroxisome)
   Genes: ACAA1 and EHHADH and HSD17B4
   Evidence: PMID 11060359, 11060359 Closed in the default model.

19. MAR03515, EC 2.3.1.154
   3-oxo-(2S,6R,10R)-trimethyl-hendecanoyl-CoA + CoA -> 4(R),8-dimethyl-nonanoyl-CoA + propanoyl-CoA  (peroxisome)
   Genes: ACAA1 and MYO5B
   Evidence: PMID 11060359, 11060359 Closed in the default model.

20. MAR03491, EC 5.1.99.4
   (2R)-pristanoyl-CoA -> (2S)-pristanoyl-CoA  (peroxisome)
   Genes: AMACR
   Evidence: PMID 11060344, 11060359, 7649182 Closed in the default model.

21. MAR03493, EC 6.2.1.-
   (2R)-pristanoyl-CoA + AMP + PPi -> ATP + CoA + pristanic acid  (peroxisome)
   Genes: SLC27A2
   Evidence: PMID 11356164, 11356164, 10198260 Closed in the default model.

Subsystem: Beta oxidation of phytanic acid (peroxisomal)